traumatin and (Z)-3-hexen-1-yl acetate biosynthesis in an organism or community that the file does not name
Subsystem of gapseq_com (YunliEricHsieh/IMIC), a genome-scale metabolic model of an organism or community that the file does not name. It holds 8 reactions and 12 genes.
The model file names no subsystems; reactions are grouped by the subsystem or pathway that their identifiers have in BiGG, VMH, KEGG or MetaCyc, so a group may be only a fragment of its pathway.

1. Ethanol:NADP+ oxidoreductase (MNXR95726_c8)
   Ethanol-c0 + NADP-c0 -> H+-c0 + NADPH-c0 + Acetaldehyde-c0  (c 8)
   Genes: HLX50_05355 or HLX50_09775 or HLX50_10420 or HLX50_18945 or HLX50_19225

2. Ethanol:NADP+ oxidoreductase (MNXR95726_c8_r)
   H+-c0 + NADPH-c0 + Acetaldehyde-c0 -> Ethanol-c0 + NADP-c0  (c 8)
   Genes: HLX50_04650

3. Glycerol:NADP+ oxidoreductase (MNXR95711_c8)
   NADP-c0 + Glycerol-c0 -> H+-c0 + D-Glyceraldehyde-c0 + NADPH-c0  (c 8)

4. Glycerol:NADP+ oxidoreductase (MNXR95711_c8_r)
   H+-c0 + D-Glyceraldehyde-c0 + NADPH-c0 -> NADP-c0 + Glycerol-c0  (c 8)
   Genes: HLX50_08055

5. indole-3-ethanol:NADP+ oxidoreductase (MNXR107662_c8)
   Tryptophol-c0 + NADP-c0 -> H+-c0 + Indoleacetaldehyde-c0 + NADPH-c0  (c 8)
   Genes: HLX50_04370

6. indole-3-ethanol:NADP+ oxidoreductase (MNXR107662_c8_r)
   H+-c0 + Indoleacetaldehyde-c0 + NADPH-c0 -> Tryptophol-c0 + NADP-c0  (c 8)
   Genes: HLX50_12595 or HLX50_12600

7. 6-Hydroxyhexanoate:NADP+ oxidoreductase (MNXR109407_c8)
   6-Hydroxyhexanoate-c0 + NADP-c0 -> H+-c0 + NADPH-c0 + 6-Oxohexanoate-c0  (c 8)
   Genes: HLX50_22355

8. 6-Hydroxyhexanoate:NADP+ oxidoreductase (MNXR109407_c8_r)
   H+-c0 + NADPH-c0 + 6-Oxohexanoate-c0 -> 6-Hydroxyhexanoate-c0 + NADP-c0  (c 8)
   Genes: HLX50_12870